phospholipid biosynthesis (CL(17:0cycw7c/18:1(9Z)/14:0/14:0)) (PW001710)

Organism: Escherichia coli K-12 MG1655
Source: ECMDB

Reactions of these enzymes among the pathway's metabolites:
1. Dihydroxyacetone phosphate + Hydrogen Ion + NADPH => NADP + Glycerol 3-phosphate; enzyme: Glycerol-3-phosphate dehydrogenase [NAD(P)+] (gpsA)
2. DG(19:1(9Z)/18:1(9Z)/0:0) + Hydrogen Ion + Cytidine triphosphate => Pyrophosphate + CDP-DG(19:1(9Z)/18:1(9Z)); enzyme: Phosphatidate cytidylyltransferase (cdsA)
3. CDP-DG(19:1(9Z)/18:1(9Z)) + Glycerol 3-phosphate => Hydrogen Ion + Cytidine monophosphate + PGP(18:1(9Z)/18:1(9Z)); enzyme: CDP-diacylglycerol--glycerol-3-phosphate 3-phosphatidyltransferase (pgsA)

Proteins:
1-acyl-sn-glycerol-3-phosphate acyltransferase (plsC, b3018, P26647); Acyl carrier protein (acpP, b1094, P0A6A8); CDP-diacylglycerol--glycerol-3-phosphate 3-phosphatidyltransferase (pgsA, b1912, P0ABF8); CDP-diacylglycerol--serine O-phosphatidyltransferase (pssA, b2585, P23830); Cardiolipin synthase C (clsC, b1046, P75919); Glycerol-3-phosphate acyltransferase (plsB, b4041, P0A7A7); Glycerol-3-phosphate dehydrogenase [NAD(P)+] (gpsA, b3608, P0A6S7); Phosphatidate cytidylyltransferase (cdsA, b0175, P0ABG1); Phosphatidylserine decarboxylase proenzyme (psd, b4160, P0A8K1)

Metabolites:
CDP-DG(19:1(9Z)/18:1(9Z)); CL(17:0cycw7c/18:1(9Z)/14:0/14:0); Carbon dioxide; Coenzyme A; Cytidine monophosphate; Cytidine triphosphate; DG(19:1(9Z)/18:1(9Z)/0:0); Dihydroxyacetone phosphate; Ethanolamine; Glycerol 3-phosphate; Hydrogen ion; L-Serine; LPA(18:1(9Z)/0:0); NADP; NADPH; Octadecenoyl-CoA (N-C18:1CoA); PE(17:0cycw7c/14:0(3-OH)); PG(18:1(9Z)/14:0(3-OH)); PGP(18:1(9Z)/18:1(9Z)); PS(17:0cycw7c/14:0(3-OH)); PS(19:iso/18:1(9Z)); Pyrophosphate; Stearoyl-CoA